Pathway: Nitrogen cycle - Xanthomonas bundabergensis
KEGG pathway xbn01310
Organism: Xanthomonas bundabergensis (Prokaryotes > Bacteria > other Gammaproteobacteria > Xanthomonas)
Projected from a reference pathway through KEGG orthologs, so not all of it need apply to this organism.
Only part of this genome's gene assignments is listed here.
Class: Pathway map

[Reactions]
* Nitrite => Ammonia. Ammonia + 3 NAD+ + 2 H2O <=> Nitrite + 3 NADH + 3 H+ (R00787, EC 1.7.1.4). Catalysed by nitrite reductase [NAD(P)H] small subunit: nirD (AB3X10_03575); nitrite reductase [NAD(P)H] large subunit: nirB (AB3X10_03570).

[Modules complete in this genome]
* Assimilatory nitrate reduction, nitrate => ammonia (M00531)
